Alanine, aspartate and glutamate metabolism in Selenomonadaceae bacterium UBA2829
Subsystem of 1953021.0 (lanl/friendlyNets), a genome-scale metabolic model of Selenomonadaceae bacterium UBA2829. It holds 13 reactions and 17 genes.
The model file names no subsystems; reactions are grouped by the subsystem or pathway that their identifiers have in BiGG, VMH, KEGG or MetaCyc, so a group may be only a fragment of its pathway.

1. Carbon-dioxide:ammonia ligase (ADP-forming,carbamate-phosphorylating), EC 6.3.4.16, 6.3.4.16-
   H2O + 2 ATP + CO2 + NH3 -> Carbamoylphosphate + 2 ADP + Phosphate + 3 H+  (cytosol)
   Genes: MCR5834224.1

2. L-Alanine:NAD+ oxidoreductase (deaminating), EC 1.4.1.1
   H2O + NAD + L-Alanine <-> NADH + NH3 + Pyruvate + H+  (cytosol)
   Genes: MCR5833205.1

3. L-Citrulline:L-aspartate ligase (AMP-forming), EC 6.3.4.5
   Citrulline + ATP + L-Aspartate -> PPi + AMP + 2 H+ + L-Argininosuccinate  (cytosol)
   Genes: MCR5834377.1

4. 2-(Nomega-L-arginino)succinate arginine-lyase (fumarate-forming), EC 4.3.2.1
   L-Argininosuccinate <-> L-Arginine + Fumarate  (cytosol)
   Genes: MCR5834378.1

5. L-Aspartate:ammonia ligase (AMP-forming), EC 6.3.1.1, 6.3.5.4
   ATP + NH3 + L-Aspartate -> PPi + AMP + 2 H+ + L-Asparagine  (cytosol)

6. (S)-1-pyrroline-5-carboxylate:NAD+ oxidoreductase, EC 1.5.1.12
   2 H2O + NAD + 1-Pyrroline-5-carboxylate -> NADH + L-Glutamate + H+  (cytosol)

7. L-glutamine:D-fructose-6-phosphate isomerase (deaminating), EC 2.6.1.16
   L-Glutamine + D-fructose-6-phosphate <-> L-Glutamate + D-Glucosamine phosphate  (cytosol)
   Genes: MCR5833284.1

8. L-Glutamate:ammonia ligase (ADP-forming), EC 6.3.1.2
   ATP + NH3 + L-Glutamate -> ADP + Phosphate + L-Glutamine + H+  (cytosol)
   Genes: MCR5834392.1 or MCR5833348.1

9. L-Glutamine amidohydrolase, EC 3.5.1.2, 3.5.1.38, 6.3.5.4
   H2O + L-Glutamine -> NH3 + L-Glutamate  (cytosol)
   Genes: MCR5833817.1 or MCR5833818.1 or MCR5833537.1

10. L-Glutamate:NADP+ oxidoreductase (deaminating), EC 1.4.1.3, 1.4.1.4
   H2O + NADP + L-Glutamate <-> NADPH + NH3 + 2-Oxoglutarate + H+  (cytosol)
   Genes: MCR5834372.1 or MCR5834395.1 or MCR5834394.1

11. L-Aspartate:2-oxoglutarate aminotransferase, EC 2.6.1.1
   2-Oxoglutarate + L-Aspartate <-> L-Glutamate + Oxaloacetate  (cytosol)
   Genes: MCR5833556.1 or MCR5833296.1 or MCR5833556.1 or MCR5834634.1 or MCR5834061.1 or MCR5833296.1

12. L-Glutamate:NADP+ oxidoreductase (transaminating), EC 1.4.1.13
   NADP + 2 L-Glutamate <-> NADPH + 2-Oxoglutarate + L-Glutamine + H+  (cytosol)
   Genes: MCR5834395.1 and MCR5834394.1

13. L-glutamine:D-fructose-6-phosphate isomerase (deaminating), EC 2.6.1.16
   L-Glutamine + 6-O-phosphonato-beta-D-fructofuranose -> L-Glutamate + D-Glucosamine phosphate  (cytosol)

Genes: MCR5834378.1, MCR5833284.1, MCR5834392.1, MCR5833348.1, MCR5834224.1, MCR5833817.1, MCR5833818.1, MCR5833537.1, MCR5834372.1, MCR5834395.1, MCR5834394.1, MCR5833205.1, MCR5833556.1, MCR5833296.1, MCR5834634.1, MCR5834061.1, MCR5834377.1